A KEGG organism pathway
Organism: Haloarcula sp. CBA1115 (Prokaryotes > Archaea > Methanobacteriota > Haloarcula)
Projected from a reference pathway through KEGG orthologs, so not all of it need apply to this organism.

[Genes]
- SG26_05530: excinuclease ABC subunit A [K03701]
- SG26_09200: excinuclease ABC subunit B [K03702]
- uvrC (SG26_09395): excinuclease ABC subunit C [K03703]
- SG26_06175: ATP-dependent DNA helicase Rep [K03657; EC 5.6.2.4]
- ligA (SG26_09430): NAD-dependent DNA ligase LigA [K01972; EC 6.5.1.2]
- SG26_14670: helicase [K10844; EC 5.6.2.3]
- SG26_07935: helicase [K10844; EC 5.6.2.3]
- SG26_06280: replication factor A [K07466]
- SG26_01270: DNA polymerase [K04802]
- SG26_08575: DNA polymerase sliding clamp [K04802]
- SG26_19770: DNA polymerase [K04802]
- SG26_20085: DNA polymerase [K04802]
- SG26_18995: hypothetical protein [K04802]
- SG26_13660: DNA ligase [K10747; EC 6.5.1.1, 6.5.1.6, 6.5.1.7]

The pathway described above: Nucleotide excision repair - Haloarcula sp. CBA1115
KEGG pathway hab03420
Class: Genetic Information Processing > Replication and repair
